GCF_009874055.1 (pascalaldo/bigg_models_data): Butanoate metabolism
Organism: an organism or community that the file does not name
13 reactions and 9 genes.
The model file names no subsystems; reactions are grouped by the subsystem or pathway that their identifiers have in BiGG, VMH, KEGG or MetaCyc, so a group may be only a fragment of its pathway.

- Acetaldehyde + Acetyl-CoA + H+ + Nicotinamide adenine dinucleotide - reduced <-> S-acetoin + Coenzyme A + Nicotinamide adenine dinucleotide in the cytosol. AAAN, no gene assigned.
- Butanol + Nicotinamide adenine dinucleotide phosphate -> Butanal + H+ + Nicotinamide adenine dinucleotide phosphate - reduced in the cytosol. Alcohol dehydrogenase (butanol) NADP depnedent (EC 1.1.1.-, 1.1.1.1, 1.1.1.188, 1.1.1.2, 1.1.1.21), encoded by CLOINNGCF_009874055_05575.
- R R 2 3 Butanediol + Nicotinamide adenine dinucleotide <-> R Acetoin + H+ + Nicotinamide adenine dinucleotide - reduced in the cytosol. R R  butanediol dehydrogenase (EC 1.1.1.4), encoded by CLOINNGCF_009874055_09985 or CLOINNGCF_009874055_10160.
- R Acetoin + Nicotinamide adenine dinucleotide -> Diacetyl + H+ + Nicotinamide adenine dinucleotide - reduced in the cytosol. Acetoin dehydrogenase (EC 1.1.1.303), encoded by CLOINNGCF_009874055_15060.
- Diacetyl + Nicotinamide adenine dinucleotide - reduced + H+ -> R Acetoin + Nicotinamide adenine dinucleotide in the cytosol. ACTD_1, encoded by CLOINNGCF_009874055_05650.
- R Acetoin + Nicotinamide adenine dinucleotide phosphate -> Diacetyl + H+ + Nicotinamide adenine dinucleotide phosphate - reduced in the cytosol. Acetoin dehydrogenase, encoded by CLOINNGCF_009874055_15060.
- Diacetyl + Nicotinamide adenine dinucleotide - reduced + H+ -> S-acetoin + Nicotinamide adenine dinucleotide in the cytosol. SAOR, encoded by CLOINNGCF_009874055_05650.
- ATP + Butyrate (n-C4:0) <-> ADP + Butanoyl phosphate in the cytosol. Butyrate kinase (EC 2.7.2.7), no gene assigned.
- Butanoyl-CoA + Phosphate <-> Butanoyl phosphate + Coenzyme A in the cytosol. Phosphate butyryltransferase (EC 2.3.1.19), encoded by CLOINNGCF_009874055_01540.
- Acetoacetyl-CoA + H+ + Nicotinamide adenine dinucleotide phosphate - reduced <-> (S)-3-Hydroxybutanoyl-CoA + Nicotinamide adenine dinucleotide phosphate in the cytosol. 3-Hydroxybutanoyl-CoA:NADP+ oxidoreductase (EC 1.1.1.157, 1.1.1.35), encoded by CLOINNGCF_009874055_00175.
- CO2 + H2O <-> H+ + Bicarbonate in the cytosol. HCO3 equilibration reaction (EC 4.2.1.1), encoded by CLOINNGCF_009874055_00525 (can also be spontaneous).
- Crotonoyl-CoA + H+ + Nicotinamide adenine dinucleotide phosphate - reduced -> Butanoyl-CoA + Nicotinamide adenine dinucleotide phosphate in the cytosol. T2ECR, encoded by CLOINNGCF_009874055_00190.
- Butanoyl-CoA + H+ + Nicotinamide adenine dinucleotide - reduced -> Butanal + Coenzyme A + Nicotinamide adenine dinucleotide in the cytosol. Butyryl-coA reductase (NADH) (EC 1.2.1.10, 1.2.1.57, 1.2.1.87), no gene assigned.